Cardiolipin Biosynthesis CL(i-12:0/i-18:0/i-16:0/a-13:0) (SMP0053182, PW054090)

Organism: Homo sapiens
Category: Disease

Description
Cardiolipin (CL) is an important component of the inner mitochondrial membrane where it constitutes about 20% of the total lipid composition. It is essential for the optimal function of numerous enzymes that are involved in mitochondrial energy metabolism. (Wikipedia) Cardiolipin biosynthesis occurs mainly in the mitochondria, but there also exists an alternative synthesis route for CDP-diacylglycerol that takes place in the endoplasmic reticulum. This second route may supplement this pathway. All membrane-localized enzymes are coloured dark green in the image. First, dihydroxyacetone phosphate (or glycerone phosphate) from glycolysis is used by the cytosolic enzyme glycerol-3-phosphate dehydrogenase [NAD(+)] to synthesize sn-glycerol 3-phosphate. Second, the mitochondrial outer membrane enzyme glycerol-3-phosphate acyltransferase esterifies an acyl-group to the sn-1 position of sn-glycerol 3-phosphate to form 1-acyl-sn-glycerol 3-phosphate (lysophosphatidic acid or LPA). Third, the enzyme 1-acyl-sn-glycerol-3-phosphate acyltransferase converts LPA into phosphatidic acid (PA or 1,2-diacyl-sn-glycerol 3-phosphate) by esterifying an acyl-group to the sn-2 position of the glycerol backbone. PA is then transferred to the inner mitochondrial membrane to continue cardiolipin synthesis. Fourth, magnesium-dependent phosphatidate cytidylyltransferase catalyzes the conversion of PA into CDP-diacylglycerol. Fifth, CDP-diacylglycerol--glycerol-3-phosphate 3-phosphatidyltransferase synthesizes phosphatidylglycerophosphate (PGP). Sixth, phosphatidylglycerophosphatase and protein-tyrosine phosphatase dephosphorylates PGP to form phosphatidylglycerol (PG). Last, cardiolipin synthase catalyzes the synthesis of cardiolipin by transferring a phosphatidyl group from a second CDP-diacylglycerol to PG. It requires a divalent metal cation cofactor. Newly synthesized cardiolipins undergo remodeling, a process carried out by the enzyme tafazzin. A mutated tafazzin gene disrupts this post-synthetic remodeling and causes Barth syndrome (BTHS), an X-linked human disease (PMID: 16973164). BTHS patients seem to lack acyl specificity and consequently, many potential cardiolipin species can exist (PMID: 16226238).

Reactions and transport
1. NADH + Dihydroxyacetone phosphate + Hydrogen Ion => NAD + Glycerol 3-phosphate; catalysed by Glycerol-3-phosphate dehydrogenase [NAD(+)], cytoplasmic (GPD1)
2. Isododecanoyl-CoA + Glycerol 3-phosphate => Coenzyme A + LPA(i-12:0/0:0); catalysed by Glycerol-3-phosphate acyltransferase 1, mitochondrial (GPAM)
3. LPA(i-12:0/0:0) + Isooctadecanoyl-CoA => Coenzyme A + PA(i-12:0/i-18:0); catalysed by 1-acyl-sn-glycerol-3-phosphate acyltransferase epsilon (AGPAT5)
4. Cytidine triphosphate + PA(i-12:0/i-18:0) => CDP-DG(i-12:0/i-18:0) + Pyrophosphate; catalysed by Phosphatidate cytidylyltransferase 2 (CDS2); EC 2.7.7.41
5. CDP-DG(i-12:0/i-18:0) + Glycerol 3-phosphate => Cytidine monophosphate + PGP(i-12:0/i-18:0); catalysed by CDP-diacylglycerol--glycerol-3-phosphate 3-phosphatidyltransferase, mitochondrial (PGS1); EC 2.7.8.5
6. Water + PGP(i-12:0/i-18:0) => PG(i-12:0/i-18:0) + Phosphate; catalysed by Phosphatidylglycerophosphatase and protein-tyrosine phosphatase 1 (PTPMT1)
7. CDP-DG(i-16:0/a-13:0) + PG(i-12:0/i-18:0) => Cytidine monophosphate + CL(i-12:0/i-18:0/i-16:0/a-13:0); catalysed by Cardiolipin synthase (CRLS1)

Linked pathways
Glycolysis via Dihydroxyacetone phosphate

Proteins
Phosphatidate cytidylyltransferase 2 (CDS2, O95674); Cardiolipin synthase (CRLS1, Q9UJA2); CDP-diacylglycerol--glycerol-3-phosphate 3-phosphatidyltransferase, mitochondrial (PGS1, Q32NB8); Glycerol-3-phosphate acyltransferase 1, mitochondrial (GPAM, Q9HCL2); Glycerol-3-phosphate dehydrogenase [NAD(+)], cytoplasmic (GPD1, P21695); Phosphatidylglycerophosphatase and protein-tyrosine phosphatase 1 (PTPMT1, Q8WUK0); 1-acyl-sn-glycerol-3-phosphate acyltransferase epsilon (AGPAT5, Q9NUQ2)

Metabolites
CDP-DG(i-12:0/i-18:0); CDP-DG(i-16:0/a-13:0); CL(i-12:0/i-18:0/i-16:0/a-13:0); Coenzyme A; Cytidine monophosphate; Cytidine triphosphate; Dihydroxyacetone phosphate; Glycerol 3-phosphate; Hydrogen Ion; Isododecanoyl-CoA; Isooctadecanoyl-CoA; LPA(i-12:0/0:0); NAD; NADH; PA(i-12:0/i-18:0); PG(i-12:0/i-18:0); PGP(i-12:0/i-18:0); Phosphate; Pyrophosphate; Water

References
PMID 16678169, PMID 21173190, PMID 22409430, PMID 18238778, PMID 16460752, PMID 24549054, PMID 7772607, PMID 14702039, PMID 17974005